# Cardiolipin Biosynthesis CL(12:0/i-13:0/i-15:0/a-25:0) (SMP0193423)

Organism: Homo sapiens
Category: Metabolite Pathway / Metabolic

## Reactions among these elements
1. Dihydroxyacetone phosphate + NADH => Glycerol 3-phosphate + NAD; enzyme: Glycerol-3-phosphate dehydrogenase [NAD(+)], cytoplasmic (GPD1)
2. Lauroyl-CoA + Glycerol 3-phosphate => Coenzyme A + LysoPA(12:0/0:0); enzyme: Glycerol-3-phosphate acyltransferase (GPAM), glycerol-3-phosphate acyltransferase

## Proteins
Glycerol-3-phosphate dehydrogenase [NAD(+)], cytoplasmic (GPD1, P21695); 1-Acyl-sn-glycerol-3-phosphate acyltransferase epsilon (AGPAT5, Q9NUQ2); Phosphatidate cytidylyltransferase 2 (CDS2, O95674); CDP-diacylglycerol--glycerol-3-phosphate 3-phosphatidyltransferase, mitochondrial (PGS1, Q32NB8); Phosphatidylglycerophosphatase and protein-tyrosine phosphatase 1 (PTPMT1, Q8WUK0); Cardiolipin synthase (CRLS1, Q9UJA2); Glycerol-3-phosphate acyltransferase

## Genes in the diagram
GPAM

## Metabolites
CDP-DG(i-15:0/a-25:0); Coenzyme A; Cytidine monophosphate; Cytidine triphosphate; Dihydroxyacetone phosphate; Glycerol 3-phosphate; Hydrogen Ion; Isotridecanoyl-CoA; Lauroyl-CoA; LysoPA(12:0/0:0); NAD; NADH; PG(16:0/16:0); Phosphate; Pyrophosphate; Water

## Description
Cardiolipin (CL) is an important component of the inner mitochondrial membrane where it constitutes about 20% of the total lipid composition. It is essential for the optimal function of numerous enzymes that are involved in mitochondrial energy metabolism (Wikipedia). Cardiolipin biosynthesis occurs mainly in the mitochondria, but there also exists an alternative synthesis route for CDP-diacylglycerol that takes place in the endoplasmic reticulum. This second route may supplement this pathway. All membrane-localized enzymes are coloured dark green in the image. First, dihydroxyacetone phosphate (or glycerone phosphate) from glycolysis is used by the cytosolic enzyme glycerol-3-phosphate dehydrogenase [NAD(+)] to synthesize sn-glycerol 3-phosphate. Second, the mitochondrial outer membrane enzyme glycerol-3-phosphate acyltransferase esterifies an acyl-group to the sn-1 position of sn-glycerol 3-phosphate to form 1-acyl-sn-glycerol 3-phosphate (lysophosphatidic acid or LPA). Third, the enzyme 1-acyl-sn-glycerol-3-phosphate acyltransferase converts LPA into phosphatidic acid (PA or 1,2-diacyl-sn-glycerol 3-phosphate) by esterifying an acyl-group to the sn-2 position of the glycerol backbone. PA is then transferred to the inner mitochondrial membrane to continue cardiolipin synthesis. Fourth, magnesium-dependent phosphatidate cytidylyltransferase catalyzes the conversion of PA into CDP-diacylglycerol. Fifth, CDP-diacylglycerol--glycerol-3-phosphate 3-phosphatidyltransferase synthesizes phosphatidylglycerophosphate (PGP). Sixth, phosphatidylglycerophosphatase and protein-tyrosine phosphatase dephosphorylates PGP to form phosphatidylglycerol (PG). Last, cardiolipin synthase catalyzes the synthesis of cardiolipin by transferring a phosphatidyl group from a second CDP-diacylglycerol to PG. It requires a divalent metal cation cofactor.

## References
PMID 16678169, PMID 21173190, PMID 22409430, PMID 16460752, PMID 24549054, PMID 7772607, PMID 14702039, PMID 17974005